One subsystem of Lactobacillus plantarum strain FlyG7.1.6 (Tjmoutinho/Lactobacillus), a genome-scale metabolic model of Lactiplantibacillus plantarum: 8 reactions and 8 genes.
The model file names no subsystems; reactions are grouped by the subsystem or pathway that their identifiers have in BiGG, VMH, KEGG or MetaCyc, so a group may be only a fragment of its pathway.

reaction | equation | compartment | EC | gene rule | PMID
ATP:thiamine diphosphotransferase | ATP + Thiamin <=> AMP + TPP + H+ | cytosol | 2.7.6.2 | 1590_._618_._peg_._128 | -
ATP:thiamin-phosphate phosphotransferase | ATP + H+ + Thiamine phosphate <=> ADP + TPP | cytosol | 2.7.4.16 | 1590_._618_._peg_._232 or 1590_._618_._peg_._233 | -
Thiamin hydrolase | H2O + Thiamin => H+ + Toxopyrimidine + 4-Methyl-5--2-hydroxyethyl-thiazole | cytosol | 3.5.99.2 | 1590_._618_._peg_._1579 | -
ATP:4-amino-5-hydroxymethyl-2-methylpyrimidine 5-phosphotransferase | ATP + Toxopyrimidine <=> ADP + H+ + 4-Amino-5-phosphomethyl-2-methylpyrimidine | cytosol | 2.7.1.49 | 1590_._618_._peg_._1683 | -
ATP:4-amino-2-methyl-5-phosphomethylpyrimidine phosphotransferase | ATP + H+ + 4-Amino-5-phosphomethyl-2-methylpyrimidine <=> ADP + 4-Amino-2-methyl-5-diphosphomethylpyrimidine | cytosol | 2.7.4.7 | 1590_._618_._peg_._1683 | -
2-methyl-4-amino-5-hydroxymethylpyrimidine-diphosphate:4-methyl-5-(2-phosphoethyl)-thiazole 2-methyl-4-aminopyridine-5-methenyltransferase | 4-Methyl-5--2-phosphoethyl-thiazole + 4-Amino-2-methyl-5-diphosphomethylpyrimidine <=> PPi + Thiamine phosphate | cytosol | 2.5.1.3 | 1590_._618_._peg_._1682 | -
ATP:4-methyl-5-(2-hydroxyethyl)-thiazole 2-phosphotransferase | ATP + 4-Methyl-5--2-hydroxyethyl-thiazole <=> ADP + H+ + 4-Methyl-5--2-phosphoethyl-thiazole | cytosol | 2.7.1.50 | 1590_._618_._peg_._1684 | -
1-Deoxy-D-xylulose-5-phosphate pyruvate-lyase (carboxylating) | Pyruvate + H+ + Glyceraldehyde3-phosphate => CO2 + 1-deoxy-D-xylulose5-phosphate | cytosol | 2.2.1.7 | 1590_._618_._peg_._2455 | -

Genes: 1590_._618_._peg_._1682, 1590_._618_._peg_._1683, 1590_._618_._peg_._128, 1590_._618_._peg_._1579, 1590_._618_._peg_._2455, 1590_._618_._peg_._1684, 1590_._618_._peg_._232, 1590_._618_._peg_._233

Subsystem: Thiamine metabolism